Carbon fixation pathways in prokaryotes in Methanolobus psychrophilus R15
Subsystem of Path2Models BMID000000142294, a genome-scale metabolic model of Methanolobus psychrophilus R15. It holds 19 reactions and 29 genes.
The model assigns no subsystems; reactions are grouped by the KEGG pathway of their KEGG reaction, so a group may be only a fragment of its pathway. Arrows are two-way because the pipeline did not curate directions.

- H2O + fumarate(2-) ⇌ (S)-malate in the intracellular. (S)-malate hydro-lyase (fumarate-forming) (EC 4.2.1.2), encoded by Mpsy_0837 or Mpsy_0838.
- H(+) + NADH(2-) + oxaloacetate ⇌ NAD(+) + (S)-malate in the intracellular. (S)-malate:NAD+ oxidoreductase (EC 1.1.1.299, 1.1.1.37, 1.1.1.38), encoded by Mpsy_2157.
- H2O + cis-aconitate(3-) ⇌ isocitrate(3-) in the intracellular. isocitrate hydro-lyase (cis-aconitate-forming) (EC 4.2.1.3), encoded by Mpsy_0128.
- CO(2) + 2-oxoglutarate + NADPH ⇌ NADP(+) + isocitrate(3-) in the intracellular. Isocitrate:NADP+ oxidoreductase (decarboxylating) (EC 1.1.1.42), encoded by Mpsy_1029.
- (6R)-5,10-methylenetetrahydrofolate + NADP(+) ⇌ (6R)-5,10-methenyltetrahydrofolate + NADPH in the intracellular. 5,10-methylenetetrahydrofolate:NADP+ oxidoreductase (EC 1.5.1.5), encoded by Mpsy_1819.
- H2O + (6R)-5,10-methenyltetrahydrofolate ⇌ H(+) + 10-formyltetrahydrofolate(2-) in the intracellular. 5,10-Methenyltetrahydrofolate 5-hydrolase (decyclizing) (EC 3.5.4.9, 6.3.4.3), encoded by Mpsy_1819.
- ATP + formate + (6S)-5,6,7,8-tetrahydrofolate ⇌ 10-formyltetrahydrofolate(2-) + ADP + phosphate in the intracellular. Formate:tetrahydrofolate ligase (ADP-forming) (EC 3.5.4.9, 6.3.4.3), encoded by Mpsy_1634 or Mpsy_1821.
- formate + NADP(+) ⇌ CO(2) + NADPH in the intracellular. formate:NADP+ oxidoreductase (EC 1.2.1.2, 1.2.1.43), encoded by Mpsy_2943.
- H(+) + CO(2) + reduced ferredoxin + acetyl-CoA(4-) ⇌ CoA + oxidized ferredoxin + pyruvate in the intracellular. pyruvate:ferredoxin 2-oxidoreductase (CoA-acetylating) (EC 1.2.7.-, 1.2.7.1), encoded by Mpsy_1764 or Mpsy_1765 or Mpsy_1766 or Mpsy_1767 or Mpsy_1813.
- 2 H(+) + CO(2) + 2 reduced ferredoxin + succinyl-CoA(5-) ⇌ CoA + 2 oxidized ferredoxin + 2-oxoglutarate in the intracellular. 2-oxoglutarate:ferredoxin oxidoreductase (decarboxylating) (EC 1.2.7.3), encoded by Mpsy_2769 or Mpsy_2770 or Mpsy_1813.
- CO(2) + reduced ferredoxin ⇌ oxidized ferredoxin + H2O + carbon monoxide(1+) in the intracellular. carbon-monoxide,water:ferredoxin oxidoreductase (EC 1.2.7.4), encoded by Mpsy_0694 or Mpsy_2894 or Mpsy_2895.
- (6S)-5,6,7,8-tetrahydrofolate + acetyl-CoA(4-) ⇌ 5-methyltetrahydrofolate(2-) + CoA + carbon monoxide(1+) in the intracellular. Tetrahydrofolate + Acetyl-CoA <=> 5-Methyltetrahydrofolate + CoA + CO (EC 2.3.1.169), encoded by Mpsy_2890 or Mpsy_2891.
- pyruvate + ATP + bicarbonate ⇌ H(+) + oxaloacetate + ADP + phosphate in the intracellular. Pyruvate:carbon-dioxide ligase (ADP-forming) (EC 6.4.1.1), encoded by Mpsy_0926.
- CoA + citrate + ATP ⇌ acetyl-CoA(4-) + oxaloacetate + ADP + phosphate in the intracellular. acetyl-CoA:oxaloacetate C-acetyltransferase [(pro-S)-carboxymethyl-forming, ADP-phosphorylating] (EC 2.3.3.8, 4.1.3.6), encoded by Mpsy_0127.
- diphosphate(3-) + AMP + acetyl-CoA(4-) ⇌ CoA + acetate + ATP in the intracellular. Acetate:CoA ligase (AMP-forming) (EC 6.2.1.1), encoded by Mpsy_0058 or Mpsy_1864.
- CoA + acetoacetyl-CoA(4-) ⇌ 2 acetyl-CoA(4-) in the intracellular. Acetyl-CoA:acetyl-CoA C-acetyltransferase (EC 2.3.1.16, 2.3.1.9), encoded by Mpsy_1639.
- pyruvate + ATP + phosphate ⇌ H(+) + diphosphate(3-) + AMP + phosphoenolpyruvate in the intracellular. ATP:pyruvate,phosphate phosphotransferase (EC 2.7.9.1), encoded by Mpsy_0888.
- H2O + pyruvate + ATP ⇌ 2 H(+) + AMP + phosphoenolpyruvate + phosphate in the intracellular. ATP:pyruvate,water phosphotransferase (EC 2.7.9.2), encoded by Mpsy_1544 or Mpsy_1041.
- H2O + cis-aconitate(3-) ⇌ citrate in the intracellular. citrate hydro-lyase (cis-aconitate-forming) (EC 4.2.1.3, 4.2.1.4), encoded by Mpsy_0128.